One subsystem of AGORA2 Acinetobacter baumannii NIPH 67, a genome-scale metabolic model of Acinetobacter baumannii NIPH 67, version 2.01: 11 reactions and 22 genes.

1. Acetyl Coenzyme A C-Acetyltransferase, EC 2.3.1.9
   2 Acetyl-CoA ⇌ Acetoacetyl-CoA + CoA  (cytosol)
   Genes: (F917_RS11055 or F917_RS21015 or F917_RS07255 or F917_RS07210 or F917_RS13645) or (F917_RS15595 or F917_RS11810 or F917_RS16615 or F917_RS07255 or F917_RS21015 or F917_RS13645 or F917_RS07210 or F917_RS11055 or F917_RS12000)

2. anthranilate synthase, EC 4.1.3.27
   chorismate + L-glutamine → anthranilate + L-glutamate + H+ + Pyruvate  (cytosol)
   Genes: 1217627.3.1039_2.peg or 1217627.3.3384_1.peg

3. anthranilate phosphoribosyltransferase, EC 2.4.2.18
   anthranilate + 5-Phospho-alpha-D-ribose 1-diphosphate → Diphosphate + N-(5-Phospho-D-ribosyl)anthranilate  (cytosol)
   Genes: 1217627.3.1036_5.peg

4. phosphoribosylanthranilate isomerase, EC 5.3.1.24
   N-(5-Phospho-D-ribosyl)anthranilate ⇌ 1-(2-Carboxyphenylamino)-1-deoxy-D-ribulose 5-phosphate  (cytosol)
   Genes: 1217627.3.562_6.peg

5. indole-3-glycerol-phosphate synthase, EC 4.1.1.48
   1-(2-Carboxyphenylamino)-1-deoxy-D-ribulose 5-phosphate + H+ → C-(3-Indolyl)-glycerol 3-phosphate + CO2 + H2O  (cytosol)
   Genes: 1217627.3.1035_9.peg

6. tryptophan synthase (indoleglycerol phosphate), EC 4.2.1.20
   C-(3-Indolyl)-glycerol 3-phosphate + L-serine → Glyceraldehyde 3-phosphate + H2O + L-tryptophan  (cytosol)
   Genes: 1217627.3.563_11.peg or 1217627.3.568_10.peg

7. (1S,2R)-1-C-(indol-3-yl)glycerol 3-phosphate, EC 4.2.1.20
   C-(3-Indolyl)-glycerol 3-phosphate ⇌ Glyceraldehyde 3-phosphate + Indole  (cytosol)
   Genes: F917_RS07105 and F917_RS07130

8. tryptophan synthase (indole), EC 4.2.1.122, 4.2.1.20
   Indole + L-serine → H2O + L-tryptophan  (cytosol)
   Genes: F917_RS07130 and F917_RS07105

9. anthranilate synthase 2, EC 4.1.3.27
   chorismate + Ammonium → anthranilate + H2O + H+ + Pyruvate  (cytosol)
   Genes: F917_RS21180 and F917_RS09480

10. N-Formyl-L-Kynurenine Amidohydrolase, EC 3.5.1.9
   N-formyl-L-kynurenine + H2O → L-kynurenine + Formate + H+  (cytosol)
   Genes: F917_RS11460

11. 3-Hydroxy-L-Kynurenine Hydrolase, EC 3.7.1.3
   H2O + 3-hydroxy-L-kynurenine → 3-hydroxyanthranilate + L-alanine  (cytosol)
   Genes: F917_RS11450

Genes: F917_RS11055, F917_RS21015, F917_RS07255, F917_RS07210, F917_RS13645, F917_RS15595, F917_RS11810, F917_RS16615, F917_RS12000, 1217627.3.1036_5.peg, 1217627.3.1039_2.peg, 1217627.3.3384_1.peg, F917_RS21180, F917_RS09480, F917_RS11460, F917_RS11450, 1217627.3.1035_9.peg, 1217627.3.562_6.peg, 1217627.3.563_11.peg, 1217627.3.568_10.peg, F917_RS07130, F917_RS07105

Subsystem: Tryptophan metabolism